One subsystem of NP_bin_17_pep (JianfengLiu1/Biohydrogen_GEMs_iMeta), a genome-scale metabolic model of an organism or community that the file does not name: 55 reactions and 47 genes.
The model file names no subsystems; reactions are grouped by the subsystem or pathway that their identifiers have in BiGG, VMH, KEGG or MetaCyc, so a group may be only a fragment of its pathway.

- 3-Hydroxypropanal + H+ + Nicotinamide adenine dinucleotide phosphate - reduced ⇌ 1,3-Propanediol + Nicotinamide adenine dinucleotide phosphate in the cytosol. 1,3-propanediol dehydrogenase, encoded by NP_bin_17_GM000086.
- D-Glyceraldehyde + H+ + Nicotinamide adenine dinucleotide - reduced ⇌ Glycerol + Nicotinamide adenine dinucleotide in the cytosol. Alcohol dehydrogenase (glycerol) (EC 1.1.1.21, 1.1.1.72), encoded by NP_bin_17_GM000441. Rhea 30027, 30028; KEGG R01036; MetaNetX MNXR95709.
- ATP + Glycerol → ADP + Glycerol 3-phosphate + H+ in the cytosol. Glycerol kinase (EC 2.7.1.30), encoded by NP_bin_17_GM001047. Rhea 21644, 21645; KEGG R00847; MetaNetX MNXR100348.
- Glycerol 3-phosphate + Nicotinamide adenine dinucleotide phosphate ⇌ Dihydroxyacetone phosphate + H+ + Nicotinamide adenine dinucleotide phosphate - reduced in the cytosol. Glycerol-3-phosphate dehydrogenase (NADP) (EC 1.1.1.94), encoded by NP_bin_17_GM001877. Rhea 11096, 11097; KEGG R00844; MetaNetX MNXR99877.
- L-Rhamnulose 1-phosphate ⇌ Dihydroxyacetone phosphate + L-Lactaldehyde in the cytosol. Rhamnulose-1-phosphate aldolase (EC 4.1.2.19), encoded by NP_bin_17_GM000092. Rhea 19689, 19690; KEGG R02263; MetaNetX MNXR104043.
- D-Tagatose 1,6-biphosphate ⇌ Dihydroxyacetone phosphate + Glyceraldehyde 3-phosphate in the cytosol. Tagatose-bisphosphate aldolase (EC 4.1.2.40), encoded by NP_bin_17_GM000330. Rhea 22948, 22949; KEGG R01069; MetaNetX MNXR104798.
- D-Altronate → 2-Dehydro-3-deoxy-D-gluconate + H2O in the cytosol. Altronate hydrolase (EC 4.2.1.7), encoded by NP_bin_17_GM000843. Rhea 15957, 15958; KEGG R01540; MetaNetX MNXR138045.
- 2-Dehydro-3-deoxy-D-gluconate + ATP → 2-Dehydro-3-deoxy-D-gluconate 6-phosphate + ADP + H+ in the cytosol. 2-dehydro-3-deoxygluconokinase (EC 2.7.1.178, 2.7.1.45), encoded by NP_bin_17_GM001919. Rhea 14797, 14798; KEGG R01541; MetaNetX MNXR138209.
- N-Acetyl-D-mannosamine + ATP → N-Acetyl-D-mannosamine 6-phosphate + ADP + H+ in the cytosol. N-acetyl-D-mannosamine kinase (EC 2.7.1.60), encoded by NP_bin_17_GM001474. Rhea 25253, 25254; KEGG R02705; MetaNetX MNXR95805.
- N-Acetyl-D-mannosamine 6-phosphate ⇌ N-Acetyl-D-glucosamine 6-phosphate in the cytosol. N-acetylmannosamine 6-phosphate epimerase (EC 5.1.3.9), no gene assigned. Rhea 25257, 25258; KEGG R02087; MetaNetX MNXR95804.
- N-Acetyl-D-glucosamine 6-phosphate + H2O → Acetate + D-Glucosamine 6-phosphate in the cytosol. N-acetylglucosamine-6-phosphate deacetylase (EC 3.5.1.25), no gene assigned. Rhea 22936, 22937; KEGG R02059; MetaNetX MNXR95528.
- D-Glucosamine 6-phosphate + H2O → D-Fructose 6-phosphate + Ammonium in the cytosol. Glucosamine-6-phosphate deaminase (EC 3.5.99.6), encoded by NP_bin_17_GM001566. KEGG R00765; MetaNetX MNXR99905.
- D-Mannose 6-phosphate ⇌ D-Fructose 6-phosphate in the cytosol. Mannose-6-phosphate isomerase (EC 5.3.1.8), encoded by NP_bin_17_GM001718. KEGG R01819; MetaNetX MNXR101382.
- L-Arabinose ⇌ L-Ribulose in the cytosol. L-arabinose isomerase (EC 5.3.1.4, 5.3.1.5), no gene assigned. MetaNetX MNXR95922.
- ATP + L-Ribulose → ADP + H+ + L-Ribulose 5-phosphate in the cytosol. L-ribulokinase (L-ribulose) (EC 2.7.1.16), encoded by NP_bin_17_GM000787. Rhea 22072, 22073; KEGG R02439; MetaNetX MNXR103433.
- L-Ribulose 5-phosphate ⇌ D-Xylulose 5-phosphate in the cytosol. L-ribulose-phosphate 4-epimerase (EC 5.1.3.4), encoded by NP_bin_17_GM000563 or NP_bin_17_GM000786. Rhea 22368, 22369; KEGG R05850; MetaNetX MNXR103434.
- Cyclic diguanosine monophosphate + H2O → 5-Phosphoguanylyl(3->5)guanosine + H+ in the cytosol. 3,5-cyclic-nucleotide phosphodiesterase, encoded by NP_bin_17_GM001121 or NP_bin_17_GM001358 or NP_bin_17_GM001436 or NP_bin_17_GM001705 or NP_bin_17_GM001815. MetaNetX MNXR96524.
- Dihydroxyacetone + Phosphoenolpyruvate → Dihydroxyacetone phosphate + Pyruvate in the cytosol. Dihydroxyacetone phosphotransferase (EC 2.7.1.121), encoded by NP_bin_17_GM000106. Rhea 18381, 18382; KEGG R01012; MetaNetX MNXR97364.
- ATP + Deoxyribose → 2-Deoxy-D-ribose 5-phosphate + ADP + H+ in the cytosol. Deoxyribokinase (EC 2.7.1.15), encoded by NP_bin_17_GM000104. KEGG R02750; MetaNetX MNXR97781.
- 2-Deoxy-D-ribose 5-phosphate → Acetaldehyde + Glyceraldehyde 3-phosphate in the cytosol. Deoxyribose-phosphate aldolase (EC 4.1.2.4), encoded by NP_bin_17_GM001560. Rhea 12821, 12822; KEGG R01066; MetaNetX MNXR97787.
- Acetaldehyde + H2O + Nicotinamide adenine dinucleotide phosphate → Acetate + 2 H+ + Nicotinamide adenine dinucleotide phosphate - reduced in the cytosol. Aldehyde dehydrogenase (acetaldehyde, NADP) (EC 1.2.1.-, 1.2.1.4, 1.2.1.5), encoded by NP_bin_17_GM000086. Rhea 25298, 25299; KEGG R00711; MetaNetX MNXR95750.
- 2-Deoxy-D-ribose 1-phosphate ⇌ 2-Deoxy-D-ribose 5-phosphate in the cytosol. Phosphopentomutase 2 (deoxyribose) (EC 5.4.2.7), encoded by NP_bin_17_GM000951. Rhea 25205, 25206; KEGG R02749; MetaNetX MNXR103116.
- H2O + Melibiose → D-Galactose + D-Glucose in the cytosol. A-galactosidase (melibiose) (EC 3.2.1.22), encoded by NP_bin_17_GM000841. MetaNetX MNXR138470.
- ATP + D-Galactose ⇌ ADP + Alpha-D-Galactose 1-phosphate + H+ in the cytosol. Galactokinase (EC 2.7.1.6), encoded by NP_bin_17_GM001222. Rhea 13553, 13554; KEGG R01092; MetaNetX MNXR99985.
- Alpha-D-Galactose 1-phosphate + UDPglucose ⇌ D-Glucose 1-phosphate + UDPgalactose in the cytosol. UDPglucose--hexose-1-phosphate uridylyltransferase (EC 2.7.7.12), no gene assigned. Rhea 13989, 13990; KEGG R00955; MetaNetX MNXR143436.
- D-Glucose 1-phosphate ⇌ D-Glucose 6-phosphate in the cytosol. Phosphoglucomutase (EC 5.4.2.2, 5.4.2.5, 5.4.2.8), encoded by NP_bin_17_GM000344 or NP_bin_17_GM001387. KEGG R08639; MetaNetX MNXR102548.
- UDPglucose ⇌ UDPgalactose in the cytosol. UDPglucose 4-epimerase (EC 5.1.3.2), encoded by NP_bin_17_GM000100 or NP_bin_17_GM000579. Rhea 22168, 22169; KEGG R00291; MetaNetX MNXR143428.
- D-Glucose ⇌ D-Fructose in the cytosol. Xylose isomerase (EC 5.3.1.5), encoded by NP_bin_17_GM000175. Rhea 28546, 28547; KEGG R00307; MetaNetX MNXR105254.
- ATP + D-Fructose → ADP + D-Fructose 6-phosphate + H+ in the cytosol. Hexokinase (D-fructose:ATP) (EC 2.7.1.1, 2.7.1.4), encoded by NP_bin_17_GM001751. KEGG R00867; MetaNetX MNXR100614.
- Glycolate + Menaquinone 8 → Glyoxylate + Menaquinol 8 in the cytosol. Glycolate oxidase, encoded by NP_bin_17_GM000605. MetaNetX MNXR100340.
- ATP + D-Gluconate → 6-Phospho-D-gluconate + ADP + H+ in the cytosol. Gluconokinase (EC 2.7.1.12), no gene assigned. Rhea 19433, 19434; KEGG R01737; MetaNetX MNXR100390.
- D-Galacturonate ⇌ D-Tagaturonate in the cytosol. Glucuronate isomerase (D-galacturonate) (EC 5.3.1.12), encoded by NP_bin_17_GM001920. KEGG R01983; MetaNetX MNXR100469.
- D-Altronate + Nicotinamide adenine dinucleotide ⇌ H+ + Nicotinamide adenine dinucleotide - reduced + D-Tagaturonate in the cytosol. Tagaturonate reductase (EC 1.1.1.58), encoded by NP_bin_17_GM000842. Rhea 17813, 17814; KEGG R02555; MetaNetX MNXR104710.
- ATP + D-Mannose → ADP + H+ + D-Mannose 6-phosphate in the cytosol. Hexokinase (D-mannose:ATP) (EC 2.7.1.1, 2.7.1.7), no gene assigned. Rhea 11028, 11029; KEGG R01326; MetaNetX MNXR95795.
- D-Mannose 1-phosphate ⇌ D-Mannose 6-phosphate in the cytosol. Phosphomannomutase (EC 5.4.2.8), encoded by NP_bin_17_GM001668. Rhea 11140, 11141; KEGG R01818; MetaNetX MNXR101729.
- Myo-Inositol + O2 ⇌ D-Glucuronate + H2O + H+ in the cytosol. Myo-Inositol:oxygen oxidoreductase (EC 1.13.99.1), no gene assigned. Rhea 23696, 23697; KEGG R01184; MetaNetX MNXR100839.
- D-Glucuronate ⇌ D-Fructuronate in the cytosol. Glucuronate isomerase (D-glucuronate) (EC 5.3.1.12), encoded by NP_bin_17_GM001920. Rhea 13049, 13050; KEGG R01482; MetaNetX MNXR100468.
- D-Mannonate + Nicotinamide adenine dinucleotide ⇌ D-Fructuronate + H+ + Nicotinamide adenine dinucleotide - reduced in the cytosol. Mannonate oxidoreductase (EC 1.1.1.57), encoded by NP_bin_17_GM001624. Rhea 15729, 15730; KEGG R02454; MetaNetX MNXR101389.
- H2O + Lactose → D-Galactose + D-Glucose in the periplasm. B-galactosidase (EC 3.2.1.108, 3.2.1.23), encoded by NP_bin_17_GM001182. Rhea 10076, 10077; KEGG R01100, R06114; MetaNetX MNXR101000.
- H2O + Maltotetraose → D-Glucose + Maltotriose in the cytosol. Maltodextrin glucosidase (maltotetraose), no gene assigned. MetaNetX MNXR101620.
- H2O + Maltotriose → D-Glucose + Maltose in the cytosol. Maltodextrin glucosidase (maltotriose) (EC 3.2.1.20), no gene assigned. MetaNetX MNXR101619.
- H+ + (S)-Methylmalonyl-CoA → CO2 + Propanoyl-CoA in the cytosol. Methylmalonyl-CoA decarboxylase (EC 4.1.1.41, 4.1.1.9), no gene assigned. Rhea 21396, 21397; KEGG R00923; MetaNetX MNXR101656.
- Phosphate + Propanoyl-CoA → Coenzyme A + Propanoyl phosphate in the cytosol. Phosphate acetyltransferase (EC 2.3.1.222, 2.3.1.8), encoded by NP_bin_17_GM000831. Rhea 28046, 28047; KEGG R00921; MetaNetX MNXR102416.
- ADP + Propanoyl phosphate ⇌ ATP + Propionate (n-C3:0) in the cytosol. Propionate kinase (EC 2.7.2.15), encoded by NP_bin_17_GM000832. MetaNetX MNXR95897.
- D-Mannonate → 2-Dehydro-3-deoxy-D-gluconate + H2O in the cytosol. D-mannonate hydrolyase (EC 4.2.1.8), encoded by NP_bin_17_GM001623. Rhea 20097, 20098; KEGG R05606; MetaNetX MNXR138624.
- 2-Oxobutanoate + Coenzyme A → Formate + Propanoyl-CoA in the cytosol. 2-Oxobutanoate formate lyase (EC 2.3.1.54), encoded by NP_bin_17_GM001547 or NP_bin_17_GM001548. Rhea 28054, 28055; KEGG R06987; MetaNetX MNXR102135.
- ATP + D-Tagatose 6-phosphate → ADP + H+ + D-Tagatose 1,6-biphosphate in the cytosol. Phosphofructokinase (EC 2.7.1.11, 2.7.1.144, 2.7.1.56), encoded by NP_bin_17_GM001494. Rhea 12420, 12421; KEGG R03236; MetaNetX MNXR102509.
- Alpha-D-Ribose 1-phosphate ⇌ Alpha-D-Ribose 5-phosphate in the cytosol. Phosphopentomutase (EC 5.4.2.2, 5.4.2.7), encoded by NP_bin_17_GM000951. MetaNetX MNXR103115.
- ATP + D-Ribose → ADP + H+ + Alpha-D-Ribose 5-phosphate in the cytosol. Ribokinase (EC 2.7.1.15), encoded by NP_bin_17_GM000104. MetaNetX MNXR103431.
- L-Rhamnose ⇌ L-Rhamnulose in the cytosol. L-rhamnose isomerase (EC 5.3.1.14), encoded by NP_bin_17_GM000091. Rhea 23160, 23161; KEGG R02437; MetaNetX MNXR104038.
- ATP + L-Rhamnulose → ADP + H+ + L-Rhamnulose 1-phosphate in the cytosol. Rhamnulokinase (EC 2.7.1.5), encoded by NP_bin_17_GM000090. Rhea 20117, 20118; KEGG R03014; MetaNetX MNXR104039.
- D-Xylose ⇌ D-Xylulose in the cytosol. Xylose isomerase (EC 5.3.1.5), encoded by NP_bin_17_GM000175. Rhea 22816, 22817; KEGG R01432; MetaNetX MNXR105253.
- ATP + D-Xylulose → ADP + H+ + D-Xylulose 5-phosphate in the cytosol. Xylulokinase (EC 2.7.1.17), encoded by NP_bin_17_GM001475. Rhea 10964, 10965; KEGG R01639; MetaNetX MNXR105255.
- ATP + Coenzyme A + Phenylacetic acid → AMP + Phenylacetyl-CoA + Diphosphate in the cytosol. Phenylacetate-CoA ligase (EC 6.2.1.30), encoded by NP_bin_17_GM001208. Rhea 20956, 20957; KEGG R02539; MetaNetX MNXR102315.
- H2O + Phenylacetyl-CoA → Coenzyme A + H+ + Phenylacetic acid in the cytosol. Phenylacetyl-CoA thioesterase, no gene assigned.

Subsystem: Alternate Carbon Metabolism